Lactobacillus casei DSM 20011 = JCM 1134 (Tjmoutinho/Lactobacillus): Pentose and glucuronate interconversions
Organism: Lacticaseibacillus casei DSM 20011 = JCM 1134 = ATCC 393
9 reactions and 10 genes.
The model file names no subsystems; reactions are grouped by the subsystem or pathway that their identifiers have in BiGG, VMH, KEGG or MetaCyc, so a group may be only a fragment of its pathway.

1. L-ribulose-5-phosphate 4-epimerase (rxn04082_c), EC 5.1.3.4
   L-ribulose-5-phosphate ⇌ D-Xylulose5-phosphate  (cytosol)
   Genes: 1423732_._4_._peg_._2592

2. ATP:D-ribulose 5-phosphotransferase (rxn01114_c), EC 2.7.1.16, 2.7.1.47
   ATP + D-Ribulose ⇌ ADP + H+ + D-Ribulose5-phosphate  (cytosol)
   Genes: 1423732_._4_._peg_._1973

3. D-xylose aldose-ketose-isomerase (rxn01044_c), EC 5.3.1.5
   Xylose ⇌ D-Lyxulose  (cytosol)
   Genes: 1423732_._4_._peg_._1180

4. UTP:alpha-D-glucose-1-phosphate uridylyltransferase (rxn00213_c), EC 2.7.7.9
   UTP + Glucose-1-phosphate ⇌ PPi + UDP-glucose  (cytosol)
   Genes: 1423732_._4_._peg_._1294

5. 2-Dehydro-3-deoxy-D-gluconate:NAD+ 5-oxidoreductase (rxn01124_c), EC 1.1.1.125, 1.1.1.127
   NAD + 2-keto-3-deoxygluconate ⇌ NADH + H+ + 2,5-Diketo-3-deoxy-D-gluconate  (cytosol)
   Genes: 1423732_._4_._peg_._1073 or 1423732_._4_._peg_._1073

6. L-ribulose-5-phosphate 3-epimerase (rxn02321_c), EC 5.-.-.-, 5.1.3.1, 5.1.3.22
   L-ribulose-5-phosphate ⇌ L-Xylulose 5-phosphate  (cytosol)
   Genes: 1423732_._4_._peg_._1762 or 1423732_._4_._peg_._2278

7. L-Arabitol:NADP+ 1-oxidoreductase (rxn01291_c), EC 1.1.1.21
   NADP + L-Lyxitol ⇌ NADPH + H+ + L-Arabinose  (cytosol)
   Genes: 1423732_._4_._peg_._2893

8. L-Arabinose aldose-ketose-isomerase (rxn01292_c), EC 5.3.1.4
   L-Arabinose ⇌ L-Ribulose  (cytosol)
   Genes: 1423732_._4_._peg_._1602

9. L-xylulose 1-phosphate glycolaldehyde-lyase (glycerone-phosphate-forming) (rxn01308_c), EC 4.1.2.19
   L-Xylulose 1-phosphate ⇌ Glycerone-phosphate + Glycolaldehyde  (cytosol)
   Genes: 1423732_._4_._peg_._2841